A KEGG organism pathway
Organism: Yersinia pestis D182038 (Prokaryotes > Bacteria > Enterobacteria > Yersinia)
The steps and any description are KEGG's general ones. This genome's genes are matched to them by orthology.

Reaction sequence 1 (genes listed for only part of it)
Step 1: L-Aspartate => 4-Phospho-L-aspartate. ATP + L-Aspartate <=> ADP + 4-Phospho-L-aspartate (R00480, EC 2.7.2.4). Catalysed by aspartate kinase: lysC (YPD8_3270); bifunctional aspartokinase / homoserine dehydrogenase 1: YPD8_0399; bifunctional aspartokinase / homoserine dehydrogenase 2: metL (YPD8_0102).
Step 2: 4-Phospho-L-aspartate => L-Aspartate 4-semialdehyde. L-Aspartate 4-semialdehyde + Orthophosphate + NADP+ <=> 4-Phospho-L-aspartate + NADPH + H+ (R02291, EC 1.2.1.11). Catalysed by aspartate-semialdehyde dehydrogenase: asd (YPD8_3476).
Step 3: L-Aspartate 4-semialdehyde <=> L-Homoserine. L-Homoserine + NAD+ <=> L-Aspartate 4-semialdehyde + NADH + H+ (R01773, EC 1.1.1.3). Catalysed by bifunctional aspartokinase / homoserine dehydrogenase 1: YPD8_0399; bifunctional aspartokinase / homoserine dehydrogenase 2: metL. Alternatively: L-Homoserine + NADP+ <=> L-Aspartate 4-semialdehyde + NADPH + H+ (R01775, EC 1.1.1.3). Catalysed by bifunctional aspartokinase / homoserine dehydrogenase 1: YPD8_0399; bifunctional aspartokinase / homoserine dehydrogenase 2: metL.
Step 4: L-Homoserine <=> O-Succinyl-L-homoserine. Succinyl-CoA + L-Homoserine <=> CoA + O-Succinyl-L-homoserine (R01777, EC 2.3.1.46). Catalysed by homoserine O-succinyltransferase/O-acetyltransferase: metA (YPD8_3280).
Step 5: O-Succinyl-L-homoserine => L-Cystathionine. O-Succinyl-L-homoserine + L-Cysteine <=> L-Cystathionine + Succinate (R03260, EC 2.5.1.48). Catalysed by cystathionine gamma-synthase: YPD8_0101.
Step 6: From the product of step 3: L-Homoserine => O-Phospho-L-homoserine. ATP + L-Homoserine <=> ADP + O-Phospho-L-homoserine (R01771, EC 2.7.1.39). Catalysed by homoserine kinase: thrB (YPD8_0400).
Step 7: O-Phospho-L-homoserine => L-Cystathionine. Reaction R13363. No gene is listed for this step.
Step 8: L-Cystathionine => L-Homocysteine. L-Cystathionine + H2O <=> L-Homocysteine + Ammonia + Pyruvate (R01286, EC 4.4.1.13). Catalysed by cysteine-S-conjugate beta-lyase: metC (YPD8_0591), metC (YPD8_0246); cysteine-S-conjugate beta-lyase: YPD8_2627.
Step 9: L-Homocysteine => L-Methionine. 5-Methyltetrahydrofolate + L-Homocysteine <=> Tetrahydrofolate + L-Methionine (R00946, EC 2.1.1.13). Catalysed by 5-methyltetrahydrofolate--homocysteine methyltransferase: metH (YPD8_3274). Alternatively: 5-Methyltetrahydropteroyltri-L-glutamate + L-Homocysteine <=> Tetrahydropteroyltri-L-glutamate + L-Methionine (R04405, EC 2.1.1.14). Catalysed by 5-methyltetrahydropteroyltriglutamate--homocysteine methyltransferase: metE (YPD8_3337).

Reaction sequence 2
Step 1: L-Serine <=> O-Acetyl-L-serine. L-Serine + Acetyl-CoA <=> O-Acetyl-L-serine + CoA (R00586, EC 2.3.1.30). Catalysed by serine O-acetyltransferase: cysE (YPD8_0066).
Step 2: O-Acetyl-L-serine + Hydrogen sulfide => L-Cysteine. O-Acetyl-L-serine + Hydrogen sulfide <=> L-Cysteine + Acetate (R00897, EC 2.5.1.47). Catalysed by cysteine synthase: YPD8_3542, cysK (YPD8_2616), YPD8_2748.

Reaction sequence 3 (genes listed for only part of it)
Step 1: L-Methionine => S-Adenosyl-L-methionine. Orthophosphate + Diphosphate + S-Adenosyl-L-methionine <=> ATP + L-Methionine + H2O (R00177, EC 2.5.1.6). Catalysed by S-adenosylmethionine synthetase: metK (YPD8_0748).
Step 2: S-Adenosyl-L-methionine => S-Adenosyl-L-homocysteine. Reaction R10404. No gene is listed for this step.
Step 3: S-Adenosyl-L-homocysteine => S-Ribosyl-L-homocysteine. S-Adenosyl-L-homocysteine + H2O <=> S-Ribosyl-L-homocysteine + Adenine (R00194, EC 3.2.2.9). Catalysed by adenosylhomocysteine nucleosidase: mtn (YPD8_2965).
Step 4: S-Ribosyl-L-homocysteine => L-Homocysteine. S-Ribosyl-L-homocysteine <=> (S)-4,5-Dihydroxypentane-2,3-dione + L-Homocysteine (R01291, EC 4.4.1.21). Catalysed by S-ribosylhomocysteine lyase: luxS (YPD8_2887).
Step 5: L-Homocysteine => L-Cystathionine. Reaction R10305. No gene is listed for this step.
Step 6: L-Cystathionine <=> L-Cysteine. Reaction R01001. No gene is listed for this step.

Further reactions
- S-Adenosyl-L-methionine => S-Adenosylmethioninamine. S-Adenosyl-L-methionine + H+ <=> S-Adenosylmethioninamine + CO2 (R00178, EC 4.1.1.50). Catalysed by S-adenosylmethionine decarboxylase: speD (YPD8_2996).
- S-Adenosylmethioninamine => 5'-Methylthioadenosine. S-Adenosylmethioninamine + Putrescine <=> 5'-Methylthioadenosine + Spermidine (R01920, EC 2.5.1.16). Catalysed by spermidine synthase: speE (YPD8_2995).
- 5'-Methylthioadenosine => 5-Methylthio-D-ribose. 5'-Methylthioadenosine + H2O <=> Adenine + 5-Methylthio-D-ribose (R01401, EC 3.2.2.9). Catalysed by adenosylhomocysteine nucleosidase: mtn.
- 5'-Methylthioadenosine => S-Methyl-5-thio-D-ribose 1-phosphate. 5'-Methylthioadenosine + Orthophosphate <=> Adenine + S-Methyl-5-thio-D-ribose 1-phosphate (R01402, EC 2.4.2.28). Catalysed by purine-nucleoside/S-methyl-5'-thioadenosine phosphorylase / adenosine deaminase: YPD8_2864.
- 4-Methylthio-2-oxobutanoic acid => L-Methionine. 4-Methylthio-2-oxobutanoic acid + L-Glutamate <=> L-Methionine + 2-Oxoglutarate (R07396, EC 2.6.1.57). Catalysed by aromatic-amino-acid transaminase: tyrB (YPD8_0283).
- S-Adenosyl-L-methionine => N-Acyl-L-homoserine lactone + 5'-Methylthioadenosine. Acyl-[acyl-carrier protein] + S-Adenosyl-L-methionine <=> Acyl-carrier protein + 5'-Methylthioadenosine + N-Acyl-L-homoserine lactone (R08940, EC 2.3.1.184). Catalysed by acyl homoserine lactone synthase: YPD8_2240, ytbI (YPD8_0709).
- L-Homoserine => O-Acetyl-L-homoserine. Acetyl-CoA + L-Homoserine <=> CoA + O-Acetyl-L-homoserine (R01776, EC 2.3.1.31). Catalysed by homoserine O-succinyltransferase/O-acetyltransferase: metA.
- O-Acetyl-L-homoserine => L-Homocysteine. O-Acetyl-L-homoserine + Thiosulfate + Thioredoxin + H+ <=> L-Homocysteine + Sulfite + Thioredoxin disulfide + Acetate (R02026). Catalysed by cystathionine gamma-synthase: YPD8_0101.
- O-Acetyl-L-homoserine => L-Cystathionine. O-Acetyl-L-homoserine + L-Cysteine <=> L-Cystathionine + Acetate (R03217, EC 2.5.1.48). Catalysed by cystathionine gamma-synthase: YPD8_0101.
- O-Succinyl-L-homoserine => 2-Oxobutanoate. O-Succinyl-L-homoserine + H2O <=> 2-Oxobutanoate + Succinate + Ammonia (R00999, EC 2.5.1.48). Catalysed by cystathionine gamma-synthase: YPD8_0101.
- 2-Oxobutanoate <=> (S)-2-Aminobutanoate. (S)-2-Aminobutanoate + 2-Oxoglutarate <=> 2-Oxobutanoate + L-Glutamate (R10991, EC 2.6.1.42). Catalysed by branched-chain amino acid aminotransferase: ilvE (YPD8_3436).
- (S)-2-Aminobutanoate => gamma-L-Glutamyl-L-2-aminobutyrate. ATP + L-Glutamate + (S)-2-Aminobutanoate <=> ADP + Orthophosphate + gamma-L-Glutamyl-L-2-aminobutyrate (R10993, EC 6.3.2.2). Catalysed by glutamate---cysteine ligase: gshA (YPD8_2888).
- gamma-L-Glutamyl-L-2-aminobutyrate => Ophthalmate. ATP + gamma-L-Glutamyl-L-2-aminobutyrate + Glycine <=> ADP + Orthophosphate + Ophthalmate (R10994, EC 6.3.2.3). Catalysed by glutathione synthase: gshB (YPD8_0744).
- O-Succinyl-L-homoserine => L-Homocysteine. O-Succinyl-L-homoserine + Hydrogen sulfide <=> L-Homocysteine + Succinate (R01288, EC 2.5.1.48). Catalysed by cystathionine gamma-synthase: YPD8_0101.
- L-Cysteine <=> Pyruvate. L-Cysteine + H2O <=> Hydrogen sulfide + Pyruvate + Ammonia (R00782, EC 4.4.1.13). Catalysed by cysteine-S-conjugate beta-lyase: metC; cysteine-S-conjugate beta-lyase: YPD8_2627.
- 3-Sulfino-L-alanine => 3-Sulfinylpyruvate. 3-Sulfino-L-alanine + 2-Oxoglutarate <=> 3-Sulfinylpyruvate + L-Glutamate (R02619, EC 2.6.1.1). Catalysed by aspartate aminotransferase: aspC (YPD8_0895).
- Mercaptopyruvate => Pyruvate. Mercaptopyruvate + Thioredoxin <=> Hydrogen sulfide + Pyruvate + Thioredoxin disulfide (R03105, EC 2.8.1.2). Catalysed by thiosulfate/3-mercaptopyruvate sulfurtransferase: YPD8_1085.
- L-Cysteine <=> Mercaptopyruvate. L-Cysteine + 2-Oxoglutarate <=> Mercaptopyruvate + Glutamate (R00896, EC 2.6.1.1). Catalysed by aspartate aminotransferase: aspC.
- L-Cysteate <=> 3-Sulfopyruvate. L-Cysteate + 2-Oxoglutarate <=> 3-Sulfopyruvate + L-Glutamate (R02433, EC 2.6.1.1). Catalysed by aspartate aminotransferase: aspC.
- L-Cysteine <=> D-Cysteine (R00903, EC 5.1.1.10). Catalysed by amino-acid racemase: YPD8_2526; amino-acid racemase: alr (YPD8_2052).
- D-Cysteine => Pyruvate. D-Cysteine + H2O <=> Hydrogen sulfide + Ammonia + Pyruvate (R01874, EC 4.4.1.15). Catalysed by D-cysteine desulfhydrase: YPD8_1917.
- L-Cystine => Thiocysteine. L-Cystine + H2O <=> Pyruvate + Ammonia + Thiocysteine (R02408, EC 4.4.1.13). Catalysed by cysteine-S-conjugate beta-lyase: metC; cysteine-S-conjugate beta-lyase: YPD8_2627.
- L-Serine => Dehydroalanine. L-Serine <=> Dehydroalanine + H2O (R00590, EC 4.3.1.17). Catalysed by L-serine dehydratase: YPD8_1985.
- O-Phospho-L-serine <=> 3-Phosphonooxypyruvate. O-Phospho-L-serine + 2-Oxoglutarate <=> 3-Phosphonooxypyruvate + L-Glutamate (R04173, EC 2.6.1.52). Catalysed by phosphoserine aminotransferase: YPD8_0913.
- 3-Phosphonooxypyruvate <=> 3-Phospho-D-glycerate. 3-Phospho-D-glycerate + NAD+ <=> 3-Phosphonooxypyruvate + NADH + H+ (R01513, EC 1.1.1.95). Catalysed by D-3-phosphoglycerate dehydrogenase / 2-oxoglutarate reductase: serA (YPD8_0762), YPD8_1007.
- O-Phospho-L-serine => L-Cysteine. O-Phospho-L-serine + Hydrogen sulfide <=> L-Cysteine + Orthophosphate (R07274, EC 2.5.1.47). Catalysed by cysteine synthase: YPD8_3542, cysK, YPD8_2748.
- O-Acetyl-L-serine => S-Sulfo-L-cysteine. O-Acetyl-L-serine + Thiosulfate <=> S-Sulfo-L-cysteine + Acetate (R03132, EC 2.5.1.144). Catalysed by S-sulfo-L-cysteine synthase (O-acetyl-L-serine-dependent): cysM (YPD8_2632).
- L-Methionine S-oxide => L-Methionine. L-Methionine + Thioredoxin disulfide + H2O <=> L-Methionine S-oxide + Thioredoxin (R02025, EC 1.8.4.14). Catalysed by L-methionine (R)-S-oxide reductase: YPD8_2039.
- (2R)-3-Sulfolactate <=> 3-Sulfopyruvate. (2R)-3-Sulfolactate + NAD+ <=> 3-Sulfopyruvate + NADH + H+ (R07136, EC 1.1.1.37). Catalysed by malate dehydrogenase: mdh (YPD8_3090).

Name of this pathway: Cysteine and methionine metabolism - Yersinia pestis D182038
KEGG pathway ypx00270
Class: Metabolism > Amino acid metabolism

Modules complete in this genome
- Cysteine biosynthesis, serine => cysteine (M00021)
- Methionine biosynthesis, aspartate => homoserine => methionine (M00017)
